One subsystem of AGORA2 Enterobacter nov ERR2221350, a genome-scale metabolic model of Enterobacter nov ERR2221350, version 2.01: 4 reactions and 2 genes.

1. salicylate,NADH:oxygen oxidoreductase, EC 1.14.13.1
   4-Hydroxymethylsalicylate + 2 H+ + NADH + O2 → 4-Hydroxymethylcatechol + CO2 + H2O + NAD+  (cytosol)
   Genes: ERR2221350.contigs.RAST.CDS.2963
   MetaNetX MNXR74932

2. salicylate,NADH:oxygen oxidoreductase, EC 1.14.13.1
   2 H+ + m-Cresotic acid + NADH + O2 → 4-Methylcatechol + CO2 + H2O + NAD+  (cytosol)
   Genes: ERR2221350.contigs.RAST.CDS.2963
   MetaNetX MNXR60327

3. Acetyl-CoA:acetoacetyl-CoA transferase, alpha subunit (EC 2.8.3.8), EC 2.8.3.-
   Naphthyl-2-methyl-succinic acid + Succinyl-CoA ⇌ Naphthyl-2-methyl-succinyl-CoA + Succinate  (cytosol)
   Genes: unknown gene and ERR2221350.contigs.RAST.CDS.3250
   MetaNetX MNXR74912

4. salicylate,NADH:oxygen oxidoreductase, EC 1.14.13.1
   3-Methylsalicylate + 2 H+ + NADH + O2 → 3-Methylcatechol + CO2 + H2O + NAD+  (cytosol)
   Genes: ERR2221350.contigs.RAST.CDS.2963
   MetaNetX MNXR60320

Genes: ERR2221350.contigs.RAST.CDS.2963, ERR2221350.contigs.RAST.CDS.3250

Subsystem: Naphthalene degradation